Cardiolipin Biosynthesis CL(i-14:0/i-16:0/20:0/i-24:0) (PW544408)

Organism: Mus musculus
Category: Metabolic
Propagated by homology from PW463764

Summary
Cardiolipin (CL) is an important component of the inner mitochondrial membrane where it constitutes about 20% of the total lipid composition. It is essential for the optimal function of numerous enzymes that are involved in mitochondrial energy metabolism (Wikipedia). Cardiolipin biosynthesis occurs mainly in the mitochondria, but there also exists an alternative synthesis route for CDP-diacylglycerol that takes place in the endoplasmic reticulum. This second route may supplement this pathway. All membrane-localized enzymes are coloured dark green in the image. First, dihydroxyacetone phosphate (or glycerone phosphate) from glycolysis is used by the cytosolic enzyme glycerol-3-phosphate dehydrogenase [NAD(+)] to synthesize sn-glycerol 3-phosphate. Second, the mitochondrial outer membrane enzyme glycerol-3-phosphate acyltransferase esterifies an acyl-group to the sn-1 position of sn-glycerol 3-phosphate to form 1-acyl-sn-glycerol 3-phosphate (lysophosphatidic acid or LPA). Third, the enzyme 1-acyl-sn-glycerol-3-phosphate acyltransferase converts LPA into phosphatidic acid (PA or 1,2-diacyl-sn-glycerol 3-phosphate) by esterifying an acyl-group to the sn-2 position of the glycerol backbone. PA is then transferred to the inner mitochondrial membrane to continue cardiolipin synthesis. Fourth, magnesium-dependent phosphatidate cytidylyltransferase catalyzes the conversion of PA into CDP-diacylglycerol. Fifth, CDP-diacylglycerol--glycerol-3-phosphate 3-phosphatidyltransferase synthesizes phosphatidylglycerophosphate (PGP). Sixth, phosphatidylglycerophosphatase and protein-tyrosine phosphatase dephosphorylates PGP to form phosphatidylglycerol (PG). Last, cardiolipin synthase catalyzes the synthesis of cardiolipin by transferring a phosphatidyl group from a second CDP-diacylglycerol to PG. It requires a divalent metal cation cofactor.

Reactions among these elements
1. Dihydroxyacetone phosphate + NADH => Glycerol 3-phosphate + NAD; catalysed by Glycerol-3-phosphate dehydrogenase [NAD(+)], cytoplasmic (Gpd1)
2. Isotetradecanoyl-CoA + Glycerol 3-phosphate => Coenzyme A + LysoPA(i-14:0/0:0); catalysed by Glycerol-3-phosphate acyltransferase
3. LysoPA(i-14:0/0:0) + Isohexadecanoyl-CoA => PA(i-14:0/i-16:0) + Coenzyme A; catalysed by 1-Acyl-sn-glycerol-3-phosphate acyltransferase epsilon
4. Cytidine triphosphate + PA(i-14:0/i-16:0) => Pyrophosphate + CDP-DG(i-14:0/i-16:0); catalysed by Phosphatidate cytidylyltransferase 2
5. CDP-DG(i-14:0/i-16:0) + Glycerol 3-phosphate => PGP(i-14:0/i-16:0) + Cytidine monophosphate; catalysed by CDP-diacylglycerol--glycerol-3-phosphate 3-phosphatidyltransferase, mitochondrial

Proteins
Glycerol-3-phosphate dehydrogenase [NAD(+)], cytoplasmic (Gpd1, P13707); Glycerol-3-phosphate dehydrogenase [NAD(+)], cytoplasmic (Gpd1, Q5DTS5); 1-Acyl-sn-glycerol-3-phosphate acyltransferase epsilon (Agpat5, Q9D1E8); 1-acyl-sn-glycerol-3-phosphate acyltransferase epsilon (Agpat5, Q8CGN6); Phosphatidate cytidylyltransferase 2 (Cds2, Q99L43); Phosphatidate cytidylyltransferase 2 (Cds2, Q6NSU1); CDP-diacylglycerol--glycerol-3-phosphate 3-phosphatidyltransferase, mitochondrial (Pgs1, Q8BHF7); CDP-diacylglycerol--glycerol-3-phosphate 3-phosphatidyltransferase, mitochondrial (Pgs1, Q8R4R7); Phosphatidylglycerophosphatase and protein-tyrosine phosphatase 1 (Ptpmt1, Q66GT5); Phosphatidylglycerophosphatase and protein-tyrosine phosphatase 1 (Ptpmt1, Q9D622); Glycerol-3-phosphate acyltransferase; Cardiolipin synthase

Genes in the diagram
Gpam, Crls1

Metabolites
CDP-DG(i-14:0/i-16:0); Coenzyme A; Cytidine monophosphate; Cytidine triphosphate; Dihydroxyacetone phosphate; Glycerol 3-phosphate; Hydrogen Ion; Isohexadecanoyl-CoA; Isotetradecanoyl-CoA; LysoPA(i-14:0/0:0); NAD; NADH; PA(i-14:0/i-16:0); PG(16:0/16:0); PGP(i-14:0/i-16:0); Phosphate; Pyrophosphate; Water